One subsystem of . (ModelSEED/MicrobiomeNotebooks), a genome-scale metabolic model of Anaerofustis stercorihominis DSM 17244: 13 reactions and 10 genes.
The model file names no subsystems; reactions are grouped by the subsystem or pathway that their identifiers have in BiGG, VMH, KEGG or MetaCyc, so a group may be only a fragment of its pathway.

- CoA + apo-ACP <-> Adenosine 3-5-bisphosphate + ACP in the cytosol. CoA:apo-[acyl-carrier-protein] pantetheinephosphotransferase (EC 2.7.8.-, 2.7.8.7), encoded by HBFGKM_00655.
- ATP + PAN -> ADP + H+ + 4-phosphopantothenate in the cytosol. ATP:pantothenate 4'-phosphotransferase (EC 2.7.1.33), encoded by HBFGKM_03855.
- CTP + L-Cysteine + 4-phosphopantothenate -> PPi + CMP + 2 H+ + (R)-4'-Phosphopantothenoyl-L-cysteine in the cytosol. (R)-4'-Phosphopantothenate:L-cysteine ligase (EC 6.3.2.5), encoded by HBFGKM_04300.
- H+ + (R)-4'-Phosphopantothenoyl-L-cysteine -> CO2 + Phosphopantetheine in the cytosol. N-[(R)-4'-Phosphopantothenoyl]-L-cysteine carboxy-lyase (EC 4.1.1.36), encoded by HBFGKM_04300.
- ATP + Phosphopantetheine -> PPi + Dephospho-CoA in the cytosol. ATP:pantetheine-4'-phosphate adenylyltransferase (EC 2.7.7.3), encoded by HBFGKM_04720.
- ATP + Dephospho-CoA -> ADP + CoA + H+ in the cytosol. ATP:dephospho-CoA 3'-phosphotransferase (EC 2.7.1.24), encoded by HBFGKM_10910.
- ATP + L-Cysteine + 4-phosphopantothenate -> PPi + AMP + 2 H+ + (R)-4'-Phosphopantothenoyl-L-cysteine in the cytosol. (R)-4'-Phosphopantothenate:L-cysteine ligase (EC 6.3.2.5, 6.3.2.51), encoded by HBFGKM_04300.
- ATP + N-Pantothenoylcysteine -> ADP + H+ + (R)-4'-Phosphopantothenoyl-L-cysteine in the cytosol. ATP:pantothenate 4'-phosphotransferase (EC 2.7.1.33), encoded by HBFGKM_03855.
- NADP + Pantoate <-> NADPH + H+ + 2-Dehydropantoate in the cytosol. (R)-Pantoate:NADP+ 2-oxidoreductase (EC 1.1.1.169), encoded by HBFGKM_00070 or HBFGKM_07455 or HBFGKM_07640.
- H2O + 3-Methyl-2-oxobutanoate + 5-10-Methylenetetrahydrofolate <-> Tetrahydrofolate + 2-Dehydropantoate in the cytosol. 5,10-Methylenetetrahydrofolate:3-methyl-2-oxobutanoate hydroxymethyltransferase (EC 2.1.2.11), encoded by HBFGKM_04285.
- ATP + Pantetheine -> ADP + H+ + Phosphopantetheine in the cytosol. ATP:pantothenate 4'-phosphotransferase (EC 2.7.1.33, 2.7.1.34), encoded by HBFGKM_03855.
- NADPH + H+ + ALCTT <-> NADP + 2,3-Dihydroxy-isovalerate in the cytosol. 2,3-Dihydroxy-3-methylbutanoate:NADP+ oxidoreductase (isomerizing) (EC 1.1.1.86), encoded by HBFGKM_00070 or HBFGKM_00070.
- 2,3-Dihydroxy-isovalerate -> H2O + 3-Methyl-2-oxobutanoate in the cytosol. 2,3-Dihydroxy-3-methylbutanoate hydro-lyase (EC 4.2.1.9), encoded by HBFGKM_00065.

Subsystem: Pantothenate and CoA biosynthesis